Diaphorobacter-nitroreducens (paromita98/RECONSTRUCTION-OF-GENOME-SCALE-METABOLIC-MODEL): 2,4-dichlorotoluene degradation
Organism: Diaphorobacter nitroreducens
11 reactions and 1 gene.

1. 2-Chloro-2,5-dihydro-5-oxofuran-2-acetate lyase (decyclizing), EC 5.5.1.7
   2-Chloro-5-oxo-2,5-dihydrofuran-2-acetate <-> H+ + 3-Chloro-cis,cis-muconate  (cytosol)
   Genes: NZ_CP016278_1_3074505_3073387

2. rxn06910, EC 5.5.1.7
   3-Chloro-cis,cis-muconate <-> 4-Carboxymethylenebut-2-en-4-olide + Cl-  (cytosol)
   Genes: NZ_CP016278_1_3074505_3073387
   KEGG R05391; MetaNetX MNXR109539

3. rxn03693, EC 5.5.1.7
   trans-2-Chlorodienelactone + Cl- <-> 2,5-Dichloro-cis,cis-muconate  (cytosol)
   Genes: NZ_CP016278_1_3074505_3073387
   KEGG R05392; MetaNetX MNXR109540

4. 2-chloro-2,5-dihydro-5-oxofuran-2-acetate lyase, EC 5.5.1.7
   2,3,5-Trichloro-cis,cis-muconate <-> Cl- + 2,5-Dichloro-carboxymethylenebut-2-en-4-olide  (cytosol)
   Genes: NZ_CP016278_1_3074505_3073387
   KEGG R06834; MetaNetX MNXR110579

5. 2-chloro-2,5-dihydro-5-oxofuran-2-acetate lyase (decyclizing), EC 5.5.1.7
   2-Chloro-cis,cis-muconate <-> Cl- + trans-4-Carboxymethylenebut-2-en-4-olide  (cytosol)
   Genes: NZ_CP016278_1_3074505_3073387
   KEGG R06840; MetaNetX MNXR110584

6. 2,3,5-trichlorodienelactone lyase (decyclizing), EC 5.5.1.7
   Tetrachloro-cis,cis-muconate <-> Cl- + 2,3,5-Trichlorodienelactone  (cytosol)
   Genes: NZ_CP016278_1_3074505_3073387

7. chloromuconate cycloisomerase, EC 5.5.1.7
   3,5-Dichloro-2-methylmuconolactone <-> H+ + Cl- + 3-Chloro-2-methyldienelactone  (cytosol)
   Genes: NZ_CP016278_1_3074505_3073387

8. chloromuconate cycloisomerase, EC 5.5.1.7
   3,5-Dichloro-2-methylmuconate <-> Cl- + 2-Chloro-5-methyl-cis-dienelactone  (cytosol)
   Genes: NZ_CP016278_1_3074505_3073387

9. 4-Methylmuconolactone lyase (decyclizing), EC 5.5.1.1
   4-Methylmuconolactone <-> H+ + 3-Methyl-cis,cis-muconate  (cytosol)
   Genes: NZ_CP016278_1_3074505_3073387
   KEGG R05300; MetaNetX MNXR109464

10. 5-fluoromuconolactone lyase (decyclizing), EC 5.5.1.7
   H+ + 2-Fluoro-cis,cis-muconate -> 5-Fluoromuconolactone  (cytosol)
   Genes: NZ_CP016278_1_3074505_3073387
   KEGG R08119; MetaNetX MNXR111698

11. chloromuconate chloromuconate, EC 5.5.1.7
   H+ + 3,5-Dichloro-2-methylmuconate <-> 3,5-Dichloro-2-methylmuconolactone  (cytosol)
   Genes: NZ_CP016278_1_3074505_3073387